# Carbon fixation pathways in prokaryotes - Legionella pneumophila subsp. pneumophila ATCC 43290 (serogroup 12)
KEGG pathway lpe00720
Organism: Legionella pneumophila subsp. pneumophila ATCC 43290 (serogroup 12) (Prokaryotes > Bacteria > other Gammaproteobacteria > Legionella)
The steps and any description are KEGG's general ones. This genome's genes are matched to them by orthology.
Class: Metabolism > Energy metabolism

Phosphate acetyltransferase-acetate kinase pathway, acetyl-CoA => acetate (module M00579, complete in this genome)
Step 1: Acetyl-CoA <=> Acetyl phosphate. Acetyl-CoA + Orthophosphate <=> CoA + Acetyl phosphate (R00230, EC 2.3.1.8). Catalysed by phosphate acetyltransferase: lp12_2253.
Step 2: Acetyl phosphate <=> Acetate. ATP + Acetate <=> ADP + Acetyl phosphate (R00315, EC 2.7.2.1). Catalysed by acetate kinase: lp12_2254.

Reductive citrate cycle (Arnon-Buchanan cycle) (module M00173, partly present)
Step 1: Acetyl-CoA => Pyruvate. 2 Reduced ferredoxin + Acetyl-CoA + CO2 + 2 H+ <=> 2 Oxidized ferredoxin + Pyruvate + CoA (R01196, EC 1.2.7.11). Catalysed by 2-oxoglutarate/2-oxoacid ferredoxin oxidoreductase subunit alpha: lp12_0969; 2-oxoglutarate/2-oxoacid ferredoxin oxidoreductase subunit beta: lp12_0970.
Step 2: Pyruvate => Phosphoenolpyruvate. ATP + Pyruvate + H2O <=> AMP + Phosphoenolpyruvate + Orthophosphate (R00199, EC 2.7.9.2). Catalysed by pyruvate, water dikinase: lp12_0822.
Step 3: Phosphoenolpyruvate => Oxaloacetate. Orthophosphate + Oxaloacetate <=> H2O + Phosphoenolpyruvate + CO2 (R00345, EC 4.1.1.31). Catalysed by phosphoenolpyruvate carboxylase: lp12_1545.
* Alternative to steps 2-3: Pyruvate => Oxaloacetate. ATP + Pyruvate + HCO3- <=> ADP + Orthophosphate + Oxaloacetate (R00344, EC 6.4.1.1). Catalysed by pyruvate carboxylase subunit A: lp12_2657; pyruvate carboxylase subunit B: lp12_0469.
Step 4: Oxaloacetate => (S)-Malate. (S)-Malate + NAD+ <=> Oxaloacetate + NADH + H+ (R00342, EC 1.1.1.37). Catalysed by malate dehydrogenase: lp12_2345.
Step 5: (S)-Malate <=> Fumarate. (S)-Malate <=> Fumarate + H2O (R01082, EC 4.2.1.2). Catalysed by fumarate hydratase, class II: lp12_2926.
Step 6: Fumarate <=> Succinate. Quinone + Succinate <=> Hydroquinone + Fumarate (R02164, EC 1.3.5.1). Catalysed by succinate dehydrogenase flavoprotein subunit: lp12_0535; succinate dehydrogenase iron-sulfur subunit: lp12_0536; succinate dehydrogenase cytochrome b subunit: lp12_0533; succinate dehydrogenase membrane anchor subunit: lp12_0534.
Step 7: Succinate => Succinyl-CoA. ATP + Succinate + CoA <=> ADP + Orthophosphate + Succinyl-CoA (R00405, EC 6.2.1.5). Catalysed by succinyl-CoA synthetase alpha subunit: lp12_0540; succinyl-CoA synthetase beta subunit: lp12_0539.
Step 8: Succinyl-CoA => 2-Oxoglutarate. 2 Reduced ferredoxin + Succinyl-CoA + CO2 + 2 H+ <=> 2 Oxidized ferredoxin + 2-Oxoglutarate + CoA (R01197, EC 1.2.7.11, 1.2.7.3). Catalysed by 2-oxoglutarate/2-oxoacid ferredoxin oxidoreductase subunit alpha: lp12_0969; 2-oxoglutarate/2-oxoacid ferredoxin oxidoreductase subunit beta: lp12_0970.
Step 9: 2-Oxoglutarate => Isocitrate. Isocitrate + NADP+ <=> 2-Oxoglutarate + CO2 + NADPH + H+ (R00267, EC 1.1.1.42). Catalysed by isocitrate dehydrogenase: icd (lp12_0833).
Step 10: Isocitrate => cis-Aconitate. Isocitrate <=> cis-Aconitate + H2O (R01900, EC 4.2.1.3). Catalysed by aconitate hydratase: lp12_1628.
Step 11: cis-Aconitate => Citrate. Citrate <=> cis-Aconitate + H2O (R01325, EC 4.2.1.3). Catalysed by aconitate hydratase: lp12_1628.
Step 12: Citrate => (3S)-Citryl-CoA. Reaction R01322. No gene is listed for this step.
Step 13: (3S)-Citryl-CoA => Oxaloacetate + Acetyl-CoA. Reaction R00354. No gene is listed for this step.

Further reactions
* Acetyl-CoA => Malonyl-CoA. ATP + Acetyl-CoA + HCO3- <=> ADP + Orthophosphate + Malonyl-CoA (R00742, EC 6.4.1.2). Catalysed by acetyl-CoA carboxylase, biotin carboxylase subunit: lp12_0465; acetyl-CoA carboxylase carboxyl transferase subunit alpha: lp12_0805; acetyl-CoA carboxylase carboxyl transferase subunit beta: lp12_1279; acetyl-CoA carboxylase biotin carboxyl carrier protein: lp12_0466.
* Acetoacetyl-CoA => Acetyl-CoA. 2 Acetyl-CoA <=> CoA + Acetoacetyl-CoA (R00238, EC 2.3.1.9). Catalysed by acetyl-CoA C-acetyltransferase: lp12_1535, lp12_1764.
* 10-Formyltetrahydrofolate => 5,10-Methenyltetrahydrofolate. 5,10-Methenyltetrahydrofolate + H2O <=> 10-Formyltetrahydrofolate + H+ (R01655, EC 3.5.4.9). Catalysed by methylenetetrahydrofolate dehydrogenase (NADP+) / methenyltetrahydrofolate cyclohydrolase: lp12_1235.
* 5,10-Methenyltetrahydrofolate => 5,10-Methylenetetrahydrofolate. 5,10-Methylenetetrahydrofolate + NADP+ <=> 5,10-Methenyltetrahydrofolate + NADPH (R01220, EC 1.5.1.5). Catalysed by methylenetetrahydrofolate dehydrogenase (NADP+) / methenyltetrahydrofolate cyclohydrolase: lp12_1235.
* Acetate => Acetyl-CoA. ATP + Acetate + CoA <=> AMP + Diphosphate + Acetyl-CoA (R00235, EC 6.2.1.1). Catalysed by acetyl-CoA synthetase: lp12_0128.

Modules complete in this genome
* Phosphate acetyltransferase-acetate kinase pathway, acetyl-CoA => acetate (M00579)
